AGORA2 Bacillus cereus NVH0597 99: Benzoate degradation
Organism: Bacillus cereus NVH0597 99
3 reactions and 5 genes.

1. 4-oxalocrotonate tautomerase (2HMCOXT), EC 5.3.2.6
   2-Hydroxymuconate ⇌ 4-Oxalocrotonate  (cytosol)
   Genes: BC059799_RS13095 or WP_001121637.1 or BC059799_RS19650

2. 1,2-dihydrodihydroxybenzoate dehydrogenase (BZDIOLDH), EC 1.3.1.25
   cis-1,2-dihydroxycyclohexa-3,5-diene-1-carboxylate + NAD+ → Catechol + CO2 + H+ + NADH  (cytosol)
   Genes: WP_001990458.1

3. 4-carboxymuconolactone decarboxylase (CMLDC), EC 4.1.1.44
   2-Carboxy-2,5-dihydro-5-oxofuran-2-acetate + H+ → 5-Oxo-4,5-dihydrofuran-2-acetate + CO2  (cytosol)
   Genes: WP_001991016.1